lane122s000521_bin.1.s (franciscozorrilla/soil_auxo): genome-scale metabolic model of an organism or community that the file does not name
File lane122s000521_bin.1.s.xml in the GitHub repository franciscozorrilla/soil_auxo.
Description: This model was built with CarveMe version 1.5.1

The model has 1796 reactions, 1228 metabolites and 972 genes. Metabolites by compartment: cytosol 789, periplasm 221, extracellular space 218.
The model file names no subsystems; reactions are grouped by the subsystem or pathway that their identifiers have in BiGG, VMH, KEGG or MetaCyc, so a group may be only a fragment of its pathway.

Subsystems (reactions, genes):
- Exchange and demand reactions: 221, 0
- Transport, Inner Membrane: 172, 85
- Transport: 139, 147
- Nucleotide Salvage Pathway: 101, 62
- Glycerophospholipid metabolism: 99, 13
- Transport, Outer Membrane Porin: 96, 1
- Cofactor and Prosthetic Group Biosynthesis: 95, 110
- Alternate Carbon Metabolism: 85, 62
- Inorganic Ion Transport and Metabolism: 43, 22
- Membrane Lipid Metabolism: 42, 17
- Cell Envelope Biosynthesis: 41, 31
- Transport, extracellular: 37, 42
- Murein Recycling: 31, 17
- Arginine and proline metabolism: 29, 38
- Amino acids and related molecules: 28, 23
- Methionine Metabolism: 23, 19
- Transport, Outer Membrane: 21, 1
- Purine and Pyrimidine Biosynthesis: 21, 21
- Tyrosine, Tryptophan, and Phenylalanine Metabolism: 20, 22
- Valine, leucine, and isoleucine metabolism: 19, 20
- Glycolysis / Gluconeogenesis: 18, 33
- Carbohydrates and related molecules: 17, 16
- Threonine and Lysine Metabolism: 16, 19
- Cysteine Metabolism: 15, 21
- Oxidative Phosphorylation: 15, 24
- Nucleotides and nucleic acids: 14, 8
- Nitrogen metabolism: 13, 5
- Lipids: 12, 18
- Pyruvate metabolism: 12, 11
- Folate Metabolism: 12, 12
- Murein Biosynthesis: 12, 8
- Glycine and Serine Metabolism: 11, 13
- Histidine metabolism: 11, 12
- Pentose phosphate pathway: 11, 12
- Citric Acid Cycle: 10, 15
- Amino Acid Metabolism: 10, 2
- Alanine and Aspartate Metabolism: 9, 18
- Alternate Carbon and Nitrogen source, Amines and Polyamines Metabolism: 8, 0
- Phosphate and sulfur: 8, 2
- Anaplerotic Reactions: 7, 9
- Coenzymes and prosthetic groups: 6, 7
- Membrane bioenergetics: 6, 16
- Valine, leucine and isoleucine degradation: 6, 9
- Aromatic Compounds Degradation, B Ketoadipate pathway: 5, 2
- Fatty Acid Degradation: 5, 10
- Methylglyoxal Metabolism: 5, 6
- Lysine metabolism: 5, 2
- 4 hydroxyphenylacetate catabolism: 5, 1
- Reactions with no subsystem: 5, 1
- Nucleotide Metabolism: 4, 4
- Butanoate metabolism: 4, 5
- Purine metabolism: 4, 4
- Pyrimidine metabolism: 4, 3
- Glyoxylate Metabolism: 4, 3
- Fatty acid activation: 4, 5
- Fatty acid synthesis: 4, 10
- Mannan Metabolism: 4, 1
- Glyoxylate and dicarboxylate metabolism: 4, 3
- Propanoate metabolism: 3, 2
- Glycerolipid metabolism: 3, 4
- Starch and sucrose metabolism: 3, 2
- Transport of unknown mechanism: 3, 0
- Aromatic Compound degradation: 3, 2
- Glutamate metabolism: 3, 3
- Lysine biosynthesis: 2, 1
- Carbohydrate Metabolism: 2, 1
- Nucleotides: 2, 1
- Sulfur metabolism: 2, 1
- ATP-driven transport: 2, 6
- ROS Detoxification: 2, 5
- Polyprenyl Metabolism: 2, 0
- Folate biosynthesis: 2, 2
- Riboflavin metabolism: 2, 3
- Inositol Metabolism: 2, 3
- Alternate Carbon and Nitrogen source, D Amino acids Metabolism: 2, 0
- Energy Metabolism: 2, 4
- Fatty Acid Metabolism: 2, 0
- Fructose and mannose metabolism: 2, 4
- Oxidoreduction of electron transfer metabolites: 2, 1
- TCA cycle: 2, 3
- PEP-dependent transporter: 2, 0
- Glycine, serine and threonine metabolism: 2, 2
- Tyrosine metabolism: 2, 1
- Cofactor and Prosthetic Group Metabolism: 2, 5
- Central Metabolism: 2, 4
- Mannitol Metabolism: 2, 0
- Respiratory chain: 2, 4
- Biomass and maintenance functions: 2, 2
- Ubiquinone and other terpenoid-quinone biosynthesis: 1, 1
- Benzoate degradation: 1, 1
- Alternate Carbon, Butanediol Metabolism: 1, 7
- Purine metabolism (De novo): 1, 2
- Redox Metabolism: 1, 1
- Lysine degradation: 1, 0
- Phenylalanine, tyrosine and tryptophan biosynthesis: 1, 2
- Pentose and glucuronate interconversions: 1, 1
- arsenate detoxification II: 1, 1
- Cellulose Metabolism: 1, 0
- Sulfite metabolism: 1, 3
- Other Amino Acid Metabolism: 1, 1
- Secondary transporters: 1, 0
- Methane metabolism: 1, 2
- Iron uptake and metabolism: 1, 0
- Galactose metabolism: 1, 2
- One carbon pool by folate: 1, 1
- Lipid Metabolism: 1, 0
- Putative Transporters: 1, 1
- Alternate Carbon and Nitrogen source, Dipeptide Metabolism: 1, 0
- Glutathione metabolism: 1, 1
- Nitrite metabolism: 1, 1
- Cholesterol metabolism: 1, 0
- Terpenoid backbone biosynthesis: 1, 1
- Fatty acid elongation: 1, 7
- 1 2 Propanediol Catabolism: 1, 1
- Nicotinate and nicotinamide metabolism: 1, 1
- Channel-type facilitator: 1, 1
- Other: 1, 0
- Aromatic Acid Breakdown: 1, 1
- Photorespiration/Glyoxylate Degredation: 1, 1
- Glycolysis: 1, 0
- NAD Metabolism: 1, 2
- Vitamins and Cofactor Biosynthesis: 1, 1
- Translation: 1, 1
- Raffinose Metabolism: 1, 1
- FUM transport: 1, 1
- Sulfur Cysteine and methionine metabolism: 1, 0
- Thiamin Biosynthesis: 1, 1
- Thiamine metabolism: 1, 2
- Tryptophan metabolism: 1, 3
- Aminosugar metabolism: 1, 1

Biomass reaction Biomass reaction: 0.000223 10-Formyltetrahydrofolate + 0.513689 L-Alanine + 0.000223 S-Adenosyl-L-methionine + 0.295792 L-Arginine + 0.241055 L-Asparagine + 0.241055 L-Aspartate + 54.1248 ATP + 0.005205 Calcium + 0.005205 Chloride + 0.000576 Coenzyme A + 0.0001 Co2+ + 0.133508 CTP + 0.000709 Copper + 0.09158 L-Cysteine + 0.026166 DATP + 0.027017 DCTP + 0.027017 DGTP + 0.026166 DTTP + 0.000223 Flavin adenine dinucleotide oxidized + 0.006715 Fe2+ + 0.007808 Iron (Fe3+) + 0.26316 L-Glutamine + 0.26316 L-Glutamate + 0.612638 Glycine + 0.215096 GTP + 48.6015 H2O + 0.094738 L-Histidine + 0.290529 L-Isoleucine + 0.195193 Potassium + 0.450531 L-Leucine + 0.343161 L-Lysine + 0.153686 L-Methionine + 0.008675 Magnesium + 0.000223 5,10-Methylenetetrahydrofolate + 0.000691 Manganese + 0.0001 Menaquinol 8 + 0.001831 Nicotinamide adenine dinucleotide + 0.000447 Nicotinamide adenine dinucleotide phosphate + 0.185265 L-Phenylalanine + 0.221055 L-Proline + 0.000223 Pyridoxal 5'-phosphate + 0.000223 Riboflavin C17H20N4O6 + 0.215792 L-Serine + 0.004338 Sulfate + 0.000223 5,6,7,8-Tetrahydrofolate + 0.000223 Thiamine diphosphate + 0.253687 L-Threonine + 0.056843 L-Tryptophan + 0.137896 L-Tyrosine + 0.1 Undecaprenyl-diphospho-N-acetylmuramoyl-(N-acetylglucosamine)-L-ala-D-glu-meso-2,6-diaminopimeloyl-D-ala-D-ala + 0.144104 UTP + 0.423162 L-Valine + 0.000341 Zinc => 53.95 ADP + 53.95 H+ + 53.9457 Phosphate + 0.773903 Diphosphate